One subsystem of Model Exported from COBRA Toolbox (emilpaulitz/PCM), a genome-scale metabolic model of an organism or community that the file does not name: 5 reactions and 1 gene.

reaction | equation | compartment | EC | gene rule | PMID
digalactosyldiacylglycerol synthase | UDP-alpha-D-galactose [chloroplast] + [GL0501] MGDG(16:0/18:2(9Z,12Z)), eukaryotic [chloroplastMembrane] -> Uridine diphosphate [chloroplast] + H+, proton [chloroplast] + [GL0501] DGDG(16:0/18:2(9Z,12Z)), eukaryotic [chloroplastMembrane] | several | 2.4.1.241 | - | -
omega-6 fatty acid desaturase, chloroplastic | O2, oxygen [chloroplast] + 2 H+, proton [chloroplast] + 2 Reduced ferredoxin [chloroplast] + [GL0501] MGDG(18:1(9Z)/18:2(9Z,12Z)) [chloroplastMembrane] -> 2 H2O, water [chloroplast] + 2 Oxidized ferredoxin [chloroplast] + [GL0501] MGDG(18:2(9Z,12Z)/18:2(9Z,12Z)) [chloroplastMembrane] | several | 1.14.19.23 | LOC25488375 | -
sn-2 acyl-lipid omega-3 desaturase, chloroplastic | O2, oxygen [chloroplast] + 2 H+, proton [chloroplast] + 2 Reduced ferredoxin [chloroplast] + [GL0501] MGDG(18:2(9Z,12Z)/18:2(9Z,12Z)) [chloroplastMembrane] -> 2 H2O, water [chloroplast] + 2 Oxidized ferredoxin [chloroplast] + [GL0501] MGDG(18:2(9Z,12Z)_18:3(9Z,12Z,15Z)) [chloroplastMembrane] | several | 1.14.19.35 | - | 15545277
omega-6 fatty acid desaturase, chloroplastic | O2, oxygen [chloroplast] + 2 H+, proton [chloroplast] + 2 Reduced ferredoxin [chloroplast] + [GL0501] DGDG(18:1(9Z)_18:2(9Z,12Z)) [chloroplastMembrane] -> 2 H2O, water [chloroplast] + 2 Oxidized ferredoxin [chloroplast] + [GL0501] DGDG(18:2(9Z,12Z)/18:2(9Z,12Z)) [chloroplastMembrane] | several | 1.14.19.23 | LOC25488375 | -
monogalactosyldiacylglycerol synthase | UDP-alpha-D-galactose [chloroplast] + [GL0201] DG(18:1(9Z)_18:2(9Z,12Z)) [chloroplastMembrane] -> Uridine diphosphate [chloroplast] + H+, proton [chloroplast] + [GL0501] MGDG(18:1(9Z)/18:2(9Z,12Z)) [chloroplastMembrane] | several | 2.4.1.46 | - | 11553816

Subsystem: galactolipid synthesis, eukaryotic pathway